# Butanoate metabolism - Rickettsia bellii OSU 85-389
KEGG pathway rbo00650
Organism: Rickettsia bellii OSU 85-389 (Prokaryotes > Bacteria > Alphaproteobacteria > Rickettsia)
The steps and any description are KEGG's general ones. This genome's genes are matched to them by orthology.
Class: Metabolism > Carbohydrate metabolism

## Reactions
  Acetyl-CoA <=> Acetoacetyl-CoA. 2 Acetyl-CoA <=> CoA + Acetoacetyl-CoA (R00238, EC 2.3.1.9). Catalysed by acetyl-CoA C-acetyltransferase: A1I_07215.
  Acetoacetate <=> (R)-3-Hydroxybutanoate. (R)-3-Hydroxybutanoate + NAD+ <=> Acetoacetate + NADH + H+ (R01361, EC 1.1.1.30). Catalysed by 3-hydroxybutyrate dehydrogenase: A1I_07695.
  Succinate semialdehyde => Succinate. Succinate semialdehyde + NAD+ + H2O <=> Succinate + NADH + H+ (R00713, EC 1.2.1.16). Catalysed by succinate-semialdehyde dehydrogenase / glutarate-semialdehyde dehydrogenase: A1I_06100.
  Succinate semialdehyde => Succinate. Succinate semialdehyde + NADP+ + H2O <=> Succinate + NADPH + H+ (R00714, EC 1.2.1.16, 1.2.1.79). Catalysed by succinate-semialdehyde dehydrogenase / glutarate-semialdehyde dehydrogenase: A1I_06100.
  Acetoacetate <=> Acetoacetyl-CoA. Succinyl-CoA + Acetoacetate <=> Succinate + Acetoacetyl-CoA (R00410, EC 2.8.3.5). Catalysed by 3-oxoacid CoA-transferase subunit A: A1I_03610; 3-oxoacid CoA-transferase subunit B: A1I_03605.
  Succinate <=> Fumarate. Quinone + Succinate <=> Hydroquinone + Fumarate (R02164, EC 1.3.5.1). Catalysed by succinate dehydrogenase flavoprotein subunit: sdhA (A1I_01460); succinate dehydrogenase iron-sulfur subunit: sdhB (A1I_07725); succinate dehydrogenase cytochrome b subunit: A1I_01440; succinate dehydrogenase membrane anchor subunit: A1I_01445.
  (R)-3-Hydroxybutanoyl-CoA <=> Acetoacetyl-CoA. (R)-3-Hydroxybutanoyl-CoA + NADP+ <=> Acetoacetyl-CoA + NADPH + H+ (R01977, EC 1.1.1.36). Catalysed by acetoacetyl-CoA reductase: A1I_07605.
  (R)-3-Hydroxybutanoyl-CoA <=> Poly-beta-hydroxybutyrate. n (R)-3-Hydroxybutanoyl-CoA <=> Poly-beta-hydroxybutyrate + n CoA (R04254, EC 2.3.1.304). Catalysed by poly[(R)-3-hydroxyalkanoate] polymerase subunit PhaC: A1I_07005, A1I_07210.
  Poly-beta-hydroxybutyrate <=> (R)-3-((R)-3-Hydroxybutanoyloxy)butanoate. Poly-beta-hydroxybutyrate + H2O <=> Poly[(R)-3-hydroxybutanoate]x + (R)-3-((R)-3-Hydroxybutanoyloxy)butanoate (R05118, EC 3.1.1.75). Catalysed by poly(3-hydroxybutyrate) depolymerase: A1I_02905.
